One subsystem of 1719.86 (emmamglass/PATHGENN), a genome-scale metabolic model of Corynebacterium pseudotuberculosis: 3 reactions and 4 genes.
The model file names no subsystems; reactions are grouped by the subsystem or pathway that their identifiers have in BiGG, VMH, KEGG or MetaCyc, so a group may be only a fragment of its pathway.
Identifiers like pstg:E8M01_18255 are KEGG genes, often of other species, which seem to stand in for this genome's matching genes.

reaction | equation | compartment | EC | gene rule | PMID
vanillin:NAD oxidoreductase | Vanillin + H2O + NAD <=> Vanillate + NADH + 2 H+ | cytosol | 1.2.1.67 | pstg:E8M01_18255 | -
Acylamide aminohydrolase | Benzamide + H2O => NH3 + Benzoate | cytosol | 3.5.1.4 | cmd:B841_12100 or lagg:B0E33_10030 | -
Benzoyl phosphate phosphohydrolase | Benzoyl phosphate + H2O => Phosphate + H+ + Benzoate | cytosol | 3.6.1.7 | cpse:CPTA_01915 | -

Genes: pstg:E8M01_18255, cmd:B841_12100, lagg:B0E33_10030, cpse:CPTA_01915

Subsystem: Aminobenzoate degradation